Porphyrin metabolism - Sphingobium sp. SYK-6
KEGG pathway ssy00860
Organism: Sphingobium sp. SYK-6 (Prokaryotes > Bacteria > Alphaproteobacteria > Sphingobium)
Projected from a reference pathway through KEGG orthologs, so not all of it need apply to this organism.
Class: Metabolism > Metabolism of cofactors and vitamins

[Heme biosynthesis, plants and bacteria, glutamate => heme (module M00121, partly present)]
Step 1: L-Glutamate => L-Glutamyl-tRNA(Glu). tRNA(Glu) + L-Glutamate + ATP <=> L-Glutamyl-tRNA(Glu) + Diphosphate + AMP (R05578, EC 6.1.1.17). Catalysed by glutamyl-tRNA synthetase: gltX (SLG_25250), gltX (SLG_36950).
Step 2: L-Glutamyl-tRNA(Glu) => (S)-4-Amino-5-oxopentanoate. Reaction R04109. No gene is listed for this step.
Step 3: (S)-4-Amino-5-oxopentanoate => 5-Aminolevulinate. Reaction R02272. No gene is listed for this step.
Step 4: 5-Aminolevulinate => Porphobilinogen. 2 5-Aminolevulinate <=> Porphobilinogen + 2 H2O (R00036, EC 4.2.1.24). Catalysed by porphobilinogen synthase: hemB (SLG_00930).
Step 5: Porphobilinogen => Hydroxymethylbilane. 4 Porphobilinogen + H2O <=> Hydroxymethylbilane + 4 Ammonia (R00084, EC 2.5.1.61). Catalysed by hydroxymethylbilane synthase: hemC (SLG_00500).
Step 6: Hydroxymethylbilane => Uroporphyrinogen III. Hydroxymethylbilane <=> Uroporphyrinogen III + H2O (R03165, EC 4.2.1.75). Catalysed by uroporphyrinogen-III synthase: SLG_00510.
Step 7: Uroporphyrinogen III => Coproporphyrinogen III. Uroporphyrinogen III <=> Coproporphyrinogen III + 4 CO2 (R03197, EC 4.1.1.37). Catalysed by uroporphyrinogen decarboxylase: hemE (SLG_39130).
Step 8: Coproporphyrinogen III => Protoporphyrinogen IX. Coproporphyrinogen III + Oxygen <=> Protoporphyrinogen IX + 2 CO2 + 2 H2O (R03220, EC 1.3.3.3). Catalysed by coproporphyrinogen III oxidase: hemF (SLG_34300). Alternatively: Coproporphyrinogen III + 2 S-Adenosyl-L-methionine <=> Protoporphyrinogen IX + 2 CO2 + 2 L-Methionine + 2 5'-Deoxyadenosine (R06895, EC 1.3.98.3). Catalysed by oxygen-independent coproporphyrinogen III oxidase: hemN (SLG_38310).
Step 9: Protoporphyrinogen IX => Protoporphyrin. Protoporphyrinogen IX + 3 Acceptor <=> Protoporphyrin + 3 Reduced acceptor (R12605, EC 1.3.99.-). Catalysed by protoporphyrinogen IX oxidase: SLG_39120.
Step 10: Protoporphyrin => Heme. Protoporphyrin + Fe2+ <=> Heme + 2 H+ (R00310, EC 4.98.1.1). Catalysed by protoporphyrin/coproporphyrin ferrochelatase: hemH (SLG_38740).

[Siroheme biosynthesis, glutamyl-tRNA => siroheme (module M00846, partly present)]
Step 1: L-Glutamyl-tRNA(Glu) => (S)-4-Amino-5-oxopentanoate. Reaction R04109. No gene is listed for this step.
Step 2: (S)-4-Amino-5-oxopentanoate => 5-Aminolevulinate. Reaction R02272. No gene is listed for this step.
Step 3: 5-Aminolevulinate => Porphobilinogen. Reaction R00036 (hemB), as in step 4 of module M00121.
Step 4: Porphobilinogen => Hydroxymethylbilane. Reaction R00084 (hemC), as in step 5 of module M00121.
Step 5: Hydroxymethylbilane => Uroporphyrinogen III. Reaction R03165 (SLG_00510), as in step 6 of module M00121.
Step 6: Uroporphyrinogen III => Precorrin 2. 2 S-Adenosyl-L-methionine + Uroporphyrinogen III <=> 2 S-Adenosyl-L-homocysteine + Precorrin 2 (R03194, EC 2.1.1.107). Catalysed by uroporphyrin-III C-methyltransferase / precorrin-2 dehydrogenase / sirohydrochlorin ferrochelatase: SLG_01870; uroporphyrin-III C-methyltransferase: cobA (SLG_27690), cobA (SLG_32270).
Step 7: Precorrin 2 => Sirohydrochlorin. Precorrin 2 + NAD+ <=> Sirohydrochlorin + NADH + H+ (R03947, EC 1.3.1.76). Catalysed by uroporphyrin-III C-methyltransferase / precorrin-2 dehydrogenase / sirohydrochlorin ferrochelatase: SLG_01870.
Step 8: Sirohydrochlorin => Siroheme. Siroheme + 2 H+ <=> Fe2+ + Sirohydrochlorin (R02864, EC 4.99.1.4). Catalysed by uroporphyrin-III C-methyltransferase / precorrin-2 dehydrogenase / sirohydrochlorin ferrochelatase: SLG_01870.

[Further reactions]
- Hydrogenobyrinate a,c diamide => Cob(II)yrinate a,c diamide. Hydrogenobyrinate a,c diamide + Cobalt ion + ATP + H2O <=> Cob(II)yrinate a,c diamide + Orthophosphate + ADP + H+ (R05227, EC 6.6.1.2). Catalysed by cobaltochelatase CobN: SLG_10820; cobaltochelatase CobS: SLG_37140; cobaltochelatase CobT: SLG_37100.
- Cob(II)yrinate a,c diamide => Adenosyl cobyrinate a,c diamide. 2 ATP + 2 Cob(II)yrinate a,c diamide + [Reduced NADPH---hemoprotein reductase] <=> 2 Triphosphate + 2 Adenosyl cobyrinate a,c diamide + [Oxidized NADPH---hemoprotein reductase] (R12184, EC 2.5.1.17). Catalysed by cob(I)alamin adenosyltransferase: SLG_06140.
- Coproporphyrin III => Fe-coproporphyrin III. Fe-coproporphyrin III + 2 H+ <=> Coproporphyrin III + Fe2+ (R11329, EC 4.99.1.9). Catalysed by protoporphyrin/coproporphyrin ferrochelatase: hemH.
- Glycine => 5-Aminolevulinate. Succinyl-CoA + Glycine <=> 5-Aminolevulinate + CoA + CO2 (R00830, EC 2.3.1.37). Catalysed by 5-aminolevulinate synthase: SLG_20350.
- Cob(I)yrinate a,c diamide => Adenosyl cobyrinate a,c diamide. Cob(I)yrinate a,c diamide + ATP <=> Adenosyl cobyrinate a,c diamide + Triphosphate (R05220, EC 2.5.1.17). Catalysed by cob(I)alamin adenosyltransferase: SLG_06140.
- Uroporphyrinogen I => Coproporphyrinogen I. Uroporphyrinogen I <=> Coproporphyrinogen I + 4 CO2 (R04972, EC 4.1.1.37). Catalysed by uroporphyrinogen decarboxylase: hemE.
- Fe2+ => Fe3+. Oxygen + 4 Fe2+ + 4 H+ <=> 4 Fe3+ + 2 H2O (R00078, EC 1.16.3.1). Catalysed by bacterioferritin: bfr (SLG_23220).
- Heme => Heme O. Heme + H2O + trans,trans-Farnesyl diphosphate <=> Heme O + Diphosphate (R07411, EC 2.5.1.141). Catalysed by heme o synthase: ctaB (SLG_08380).
- Heme O => Heme A. Heme O + H2O + 2 Acceptor <=> Heme A + 2 Reduced acceptor (R07412, EC 1.17.99.9). Catalysed by heme a synthase: ctaA (SLG_38560).
- Cob(I)alamin => Cobamide coenzyme. ATP + Cob(I)alamin <=> Triphosphate + Cobamide coenzyme (R01492, EC 2.5.1.17). Catalysed by cob(I)alamin adenosyltransferase: SLG_06140.
- Cobinamide => Adenosyl cobinamide. ATP + Cobinamide <=> Triphosphate + Adenosyl cobinamide (R07268, EC 2.5.1.17). Catalysed by cob(I)alamin adenosyltransferase: SLG_06140.
